Flagellar assembly - Thalassospira sp. B30-1
KEGG pathway thad02040
Organism: Thalassospira sp. B30-1 (Prokaryotes > Bacteria > Alphaproteobacteria > Thalassospira)
The steps and any description are KEGG's general ones. This genome's genes are matched to them by orthology.
Only part of this genome's gene assignments is listed here.
Class: Cellular Processes > Cell motility

## Genes
* IT971_03645: flagellar basal body rod protein FlgB [K02387]
* flgC (IT971_03650): flagellar basal-body rod protein FlgC [K02388]
* flgF (IT971_03565): flagellar basal-body rod protein FlgF [K02391]
* flgG (IT971_03560): flagellar basal-body rod protein FlgG [K02392]
* flgK (IT971_03520): flagellar hook-associated protein 1 [K02396]
* flgK (IT971_14850): flagellar hook-associated protein 1 [K02396]
* flhA (IT971_03440): flagellar biosynthesis protein FlhA [K02400]
* flhB (IT971_03670): flagellar biosynthesis protein FlhB [K02401]
* fliD (IT971_03490): flagellar hook-associated protein 2 [K02407]
* fliD (IT971_14890): flagellar hook-associated protein 2 [K02407]
* fliE (IT971_03655): flagellar hook-basal body complex protein FliE [K02408]
* fliF (IT971_03465): flagellar M-ring protein FliF [K02409]
* fliG (IT971_11245): flagellar motor switch protein FliG [K02410]
* IT971_03460: hypothetical protein [K02411]
* fliI (IT971_03380): flagellum-specific ATP synthase [K02412; EC 7.4.2.8]
* fliM (IT971_03575): flagellar motor switch protein FliM [K02416]
* fliN (IT971_03455): flagellar motor switch protein FliN [K02417]
* fliN (IT971_13120): flagellar motor switch protein FliN [K02417]
* fliP (IT971_03620): flagellar biosynthesis protein FliP [K02419]
* fliQ (IT971_03660): flagellar biosynthesis protein FliQ [K02420]
* fliR (IT971_03665): flagellar biosynthesis protein FliR [K02421]
* fliS (IT971_03485): flagellar secretion chaperone FliS [K02422]
* rpoD (IT971_17355): RNA polymerase primary sigma factor [K03086]
